Pathway: Porphyrin metabolism - Candidate division Kazan bacterium GW2011_GWA1_50_15
KEGG pathway bgw00860
Organism: Candidate division Kazan bacterium GW2011_GWA1_50_15 (Prokaryotes > Bacteria > Bacteria incertae sedis > Bacteria candidate phyla)
Projected from a reference pathway through KEGG orthologs, so not all of it need apply to this organism.
Class: Metabolism > Metabolism of cofactors and vitamins

[Reactions]
* Cob(II)yrinate a,c diamide => Adenosyl cobyrinate a,c diamide. 2 ATP + 2 Cob(II)yrinate a,c diamide + [Reduced NADPH---hemoprotein reductase] <=> 2 Triphosphate + 2 Adenosyl cobyrinate a,c diamide + [Oxidized NADPH---hemoprotein reductase] (R12184, EC 2.5.1.17). Catalysed by cob(I)alamin adenosyltransferase: VE98_C0001G0059.
* Cob(I)yrinate a,c diamide => Adenosyl cobyrinate a,c diamide. Cob(I)yrinate a,c diamide + ATP <=> Adenosyl cobyrinate a,c diamide + Triphosphate (R05220, EC 2.5.1.17). Catalysed by cob(I)alamin adenosyltransferase: VE98_C0001G0059.
* Cob(I)alamin => Cobamide coenzyme. ATP + Cob(I)alamin <=> Triphosphate + Cobamide coenzyme (R01492, EC 2.5.1.17). Catalysed by cob(I)alamin adenosyltransferase: VE98_C0001G0059.
* Cobinamide => Adenosyl cobinamide. ATP + Cobinamide <=> Triphosphate + Adenosyl cobinamide (R07268, EC 2.5.1.17). Catalysed by cob(I)alamin adenosyltransferase: VE98_C0001G0059.
